One subsystem of AAA044O16Balanced (celawson87/reverseEcology), a genome-scale metabolic model of an organism or community that the file does not name: 3 reactions and 1 gene.

1. D-Fructose-1,6-bisphosphate D-glyceraldehyde-3-phosphate-lyase, EC 4.1.2.13
   D-fructose-1,6-bisphosphate ⇌ Glyceraldehyde3-phosphate + Glycerone-phosphate  (cytoplasm)
   Genes: AAA044O16_AnnotatedGenome.CDS.1653

2. D-Fructose 1-phosphate D-glyceraldehyde-3-phosphate-lyase, EC 4.1.2.13
   D-fructose-1-phosphate ⇌ Glycerone-phosphate + D-Glyceraldehyde  (cytoplasm)
   Genes: AAA044O16_AnnotatedGenome.CDS.1653

3. Sedoheptulose 1,7-bisphosphate D-glyceraldehyde-3-phosphate-lyase, EC 4.1.2.13
   Sedoheptulose 1,7-bisphosphate ⇌ Glycerone-phosphate + D-Erythrose4-phosphate  (cytoplasm)
   Genes: AAA044O16_AnnotatedGenome.CDS.1653

Subsystem: Hexitol degradation|Calvin-Benson cycle|Formaldehyde assimilation: Ribulose monophosphate pathway|Glycolysis and Gluconeogenesis